output_orthofinder_from_HS (PaulineGHG/aucomana): purine ribonucleosides degradation
Organism: an organism or community that the file does not name
6 reactions and 3 genes.

- adenosine + H+ + H2O => inosine + ammonium in the cytosol. adenosine deaminase, encoded by SF1648.
- inosine + phosphate <=> hypoxanthine + α-D-ribose-1-phosphate in the cytosol. purine nucleoside phosphorylase, encoded by SF4416.
- adenosine + phosphate <=> adenine + α-D-ribose-1-phosphate in the cytosol. purine nucleoside phosphorylase, encoded by SF4416.
- α-D-ribose-1-phosphate <=> D-ribose 5-phosphate in the cytosol. phosphopentomutase, encoded by SF4415.
- guanosine + phosphate <=> guanine + α-D-ribose-1-phosphate in the cytosol. purine nucleoside phosphorylase, encoded by SF4416.
- xanthosine + phosphate => xanthine + α-D-ribose-1-phosphate in the cytosol. purine nucleoside phosphorylase, encoded by SF4416.

Genes: SF1648, SF4416, SF4415